One subsystem of AGORA2 Staphylococcus aureus 16K, a genome-scale metabolic model of Staphylococcus aureus 16K, version 2.01: 4 reactions and 4 genes.

reaction | equation | compartment | EC | gene rule | PMID
Adenine Phosphoribosyltransferase | Adenine + 5-Phospho-alpha-D-ribose 1-diphosphate => AMP + Diphosphate | cytosol | 2.4.2.7, 2.4.2.8 | EOQ_RS04885 | -
Guanine Phosphoribosyltransferase | Guanine + 5-Phospho-alpha-D-ribose 1-diphosphate => GMP + Diphosphate | cytosol | 2.4.2.22, 2.4.2.7, 2.4.2.8 | EOQ_RS14710 | -
Hypoxanthine Phosphoribosyltransferase (Hypoxanthine) | Hypoxanthine + 5-Phospho-alpha-D-ribose 1-diphosphate => IMP + Diphosphate | cytosol | 2.4.2.8 | EOQ_RS14710 | -
uracil phosphoribosyltransferase | 5-Phospho-alpha-D-ribose 1-diphosphate + uracil => Diphosphate + UMP | cytosol | 2.4.2.9 | EOQ_RS09440 and (EOQ_RS09440 or EOQ_RS04080) | -

Genes: EOQ_RS04885, EOQ_RS14710, EOQ_RS09440, EOQ_RS04080

Subsystem: Nucleotide salvage pathway